One subsystem of iY75_1357 (pascalaldo/bigg_models_data), a genome-scale metabolic model of an organism or community that the file does not name: 248 reactions and 26 genes (part 2 of 2).
The model file names no subsystems; reactions are grouped by the subsystem or pathway that their identifiers have in BiGG, VMH, KEGG or MetaCyc, so a group may be only a fragment of its pathway.

125. 2-acyl-glycerophospho-glycerol acyltransferase (n-C18:1)
   2-Acyl-sn-glycero-3-phosphoglycerol (n-C18:1) + ATP + octadecenoate (n-C18:1) -> AMP + Phosphatidylglycerol (dioctadec-11-enoyl, n-C18:1) + Diphosphate  (cytosol)
   Genes: Y75_p2770

126. apolipoprotein N-acyltransferase (phosphatidylethanolamine, periplasm)
   applipoprotein + phosphatidylethanolamine (dihexadecanoyl, n-C16:0) -> 2-Acyl-sn-glycero-3-phosphoethanolamine (n-C16:0) + lipoprotein  (periplasm)
   Genes: Y75_p0647 and Y75_p1652

127. aldose reductase (acetol)
   Acetol + H+ + NADH -> (R)-Propane-1,2-diol + NAD+  (cytosol)
   Genes: Y75_p3242

128. Glycerophosphodiester phosphodiesterase (Glycerophosphocholine), EC 3.1.4.2, 3.1.4.46
   sn-Glycero-3-phosphocholine + H2O -> Choline + Glycerol 3-phosphate + H+  (cytosol)
   Genes: Y75_p3729

129. Glycerophosphodiester phosphodiesterase (Glycerophosphocholine), EC 3.1.4.2, 3.1.4.46
   sn-Glycero-3-phosphocholine + H2O -> Choline + Glycerol 3-phosphate + H+  (periplasm)
   Genes: Y75_p2201

130. Glycerophosphodiester phosphodiesterase (Glycerophosphoserine), EC 3.1.4.46
   Glycerophosphoserine + H2O -> Glycerol 3-phosphate + H+ + L-Serine  (cytosol)
   Genes: Y75_p3729

131. Glycerophosphodiester phosphodiesterase (Glycerophosphoserine), EC 3.1.4.46
   Glycerophosphoserine + H2O -> Glycerol 3-phosphate + H+ + L-Serine  (periplasm)
   Genes: Y75_p2201

132. Glycerophosphodiester phosphodiesterase (Glycerophosphoinositol), EC 3.1.4.44
   sn-Glycero-3-phospho-1-inositol + H2O -> Glycerol 3-phosphate + H+ + myo-Inositol  (cytosol)
   Genes: Y75_p3729

133. Glycerophosphodiester phosphodiesterase (Glycerophosphoinositol), EC 3.1.4.44
   sn-Glycero-3-phospho-1-inositol + H2O -> Glycerol 3-phosphate + H+ + myo-Inositol  (periplasm)
   Genes: Y75_p2201

134. Lysophospholipase L2 (2-acylglycerophosphotidate, n-C12:0), EC 3.1.1.5
   2-dodecanoyl-sn-glycerol 3-phosphate + H2O -> Dodecanoate (n-C12:0) + Glycerol 3-phosphate + 2 H+  (cytosol)
   Genes: Y75_p3353

135. Lysophospholipase L2 (2-acylglycerophosphotidate, n-C14:0), EC 3.1.1.5
   2-tetradecanoyl-sn-glycerol 3-phosphate + H2O -> Glycerol 3-phosphate + 2 H+ + tetradecanoate (n-C14:0)  (cytosol)
   Genes: Y75_p3353

136. Lysophospholipase L2 (2-acylglycerophosphotidate, n-C14:1), EC 3.1.1.5
   2-tetradec-7-enoyl-sn-glycerol 3-phosphate + H2O -> Glycerol 3-phosphate + 2 H+ + tetradecenoate (n-C14:1)  (cytosol)
   Genes: Y75_p3353

137. Lysophospholipase L2 (2-acylglycerophosphotidate, n-C16:0), EC 3.1.1.5
   2-hexadecanoyl-sn-glycerol 3-phosphate + H2O -> Glycerol 3-phosphate + 2 H+ + Hexadecanoate (n-C16:0)  (cytosol)
   Genes: Y75_p3353

138. Lysophospholipase L2 (2-acylglycerophosphotidate, n-C16:1)
   2-hexadec-9-enoyl-sn-glycerol 3-phosphate + H2O -> Glycerol 3-phosphate + 2 H+ + Hexadecenoate (n-C16:1)  (cytosol)
   Genes: Y75_p3353

139. Lysophospholipase L2 (2-acylglycerophosphotidate, n-C18:0), EC 3.1.1.5
   2-octadecanoyl-sn-glycerol 3-phosphate + H2O -> Glycerol 3-phosphate + 2 H+ + octadecanoate (n-C18:0)  (cytosol)
   Genes: Y75_p3353

140. Lysophospholipase L2 (2-acylglycerophosphotidate, n-C18:1)
   2-octadec-11-enoyl-sn-glycerol 3-phosphate + H2O -> Glycerol 3-phosphate + 2 H+ + octadecenoate (n-C18:1)  (cytosol)
   Genes: Y75_p3353

141. Lysophospholipase L2 (2-acylglycerophosphoethanolamine, n-C12:0)
   2-Acyl-sn-glycero-3-phosphoethanolamine (n-C12:0) + H2O -> Dodecanoate (n-C12:0) + sn-Glycero-3-phosphoethanolamine + H+  (cytosol)
   Genes: Y75_p3353

142. Lysophospholipase L2 (2-acylglycerophosphoethanolamine, n-C14:0)
   2-Acyl-sn-glycero-3-phosphoethanolamine (n-C14:0) + H2O -> sn-Glycero-3-phosphoethanolamine + H+ + tetradecanoate (n-C14:0)  (cytosol)
   Genes: Y75_p3353

143. Lysophospholipase L2 (2-acylglycerophosphoethanolamine, n-C14:1)
   2-Acyl-sn-glycero-3-phosphoethanolamine (n-C14:1) + H2O -> sn-Glycero-3-phosphoethanolamine + H+ + tetradecenoate (n-C14:1)  (cytosol)
   Genes: Y75_p3353

144. Lysophospholipase L2 (2-acylglycerophosphoethanolamine, n-C16:0), EC 3.1.1.5
   2-Acyl-sn-glycero-3-phosphoethanolamine (n-C16:0) + H2O -> sn-Glycero-3-phosphoethanolamine + H+ + Hexadecanoate (n-C16:0)  (cytosol)
   Genes: Y75_p3353

145. Lysophospholipase L2 (2-acylglycerophosphoethanolamine, n-C16:1)
   2-Acyl-sn-glycero-3-phosphoethanolamine (n-C16:1) + H2O -> sn-Glycero-3-phosphoethanolamine + H+ + Hexadecenoate (n-C16:1)  (cytosol)
   Genes: Y75_p3353

146. Lysophospholipase L2 (2-acylglycerophosphoethanolamine, n-C18:0), EC 3.1.1.5
   2-Acyl-sn-glycero-3-phosphoethanolamine (n-C18:0) + H2O -> sn-Glycero-3-phosphoethanolamine + H+ + octadecanoate (n-C18:0)  (cytosol)
   Genes: Y75_p3353

147. Lysophospholipase L2 (2-acylglycerophosphoethanolamine, n-C18:1)
   2-Acyl-sn-glycero-3-phosphoethanolamine (n-C18:1) + H2O -> sn-Glycero-3-phosphoethanolamine + H+ + octadecenoate (n-C18:1)  (cytosol)
   Genes: Y75_p3353

148. Lysophospholipase L2 (2-acylglycerophosphoglycerol, n-C12:0)
   2-Acyl-sn-glycero-3-phosphoglycerol (n-C12:0) + H2O -> Dodecanoate (n-C12:0) + Glycerophosphoglycerol + H+  (cytosol)
   Genes: Y75_p3353

149. Lysophospholipase L2 (2-acylglycerophosphoglycerol, n-C14:0)
   2-Acyl-sn-glycero-3-phosphoglycerol (n-C14:0) + H2O -> Glycerophosphoglycerol + H+ + tetradecanoate (n-C14:0)  (cytosol)
   Genes: Y75_p3353

150. Lysophospholipase L2 (2-acylglycerophosphoglycerol, n-C14:1)
   2-Acyl-sn-glycero-3-phosphoglycerol (n-C14:1) + H2O -> Glycerophosphoglycerol + H+ + tetradecenoate (n-C14:1)  (cytosol)
   Genes: Y75_p3353

151. Lysophospholipase L2 (2-acylglycerophosphoglycerol, n-C16:0)
   2-Acyl-sn-glycero-3-phosphoglycerol (n-C16:0) + H2O -> Glycerophosphoglycerol + H+ + Hexadecanoate (n-C16:0)  (cytosol)
   Genes: Y75_p3353

152. Lysophospholipase L2 (2-acylglycerophosphoglycerol, n-C16:1)
   2-Acyl-sn-glycero-3-phosphoglycerol (n-C16:1) + H2O -> Glycerophosphoglycerol + H+ + Hexadecenoate (n-C16:1)  (cytosol)
   Genes: Y75_p3353

153. Lysophospholipase L2 (2-acylglycerophosphoglycerol, n-C18:0)
   2-Acyl-sn-glycero-3-phosphoglycerol (n-C18:0) + H2O -> Glycerophosphoglycerol + H+ + octadecanoate (n-C18:0)  (cytosol)
   Genes: Y75_p3353

154. Lysophospholipase L2 (2-acylglycerophosphoglycerol, n-C18:1)
   2-Acyl-sn-glycero-3-phosphoglycerol (n-C18:1) + H2O -> Glycerophosphoglycerol + H+ + octadecenoate (n-C18:1)  (cytosol)
   Genes: Y75_p3353

155. phosphatidylglycerol phosphate phosphatase (periplasm, n-C14:0), EC 3.1.3.27
   H2O + Phosphatidylglycerophosphate (didodecanoyl, n-C12:0) -> Phosphatidylglycerol (didodecanoyl, n-C12:0) + Phosphate  (periplasm)
   Genes: Y75_p0406 or Y75_p1253

156. cardiolipin synthase (periplasmic, n-C12:0)
   2 Phosphatidylglycerol (didodecanoyl, n-C12:0) <-> cardiolipin (tetradodecanoyl, n-C12:0) + Glycerol  (periplasm)
   Genes: Y75_p0762 or Y75_p1223

157. cardiolipin hydrolase (periplasm, n-C12:0)
   cardiolipin (tetradodecanoyl, n-C12:0) + H2O -> H+ + 1,2-didodecanoyl-sn-glycerol 3-phosphate + Phosphatidylglycerol (didodecanoyl, n-C12:0)  (periplasm)

158. Phosphatidate phosphatase (periplasmic, n-C12:0)
   H2O + 1,2-didodecanoyl-sn-glycerol 3-phosphate -> 1,2-Diacyl-sn-glycerol (didodecanoyl, n-C12:0) + Phosphate  (periplasm)
   Genes: Y75_p1253

159. Phospholipase A1 (phosphatidate, n-C12:0) (periplasm), EC 3.1.1.32
   H2O + 1,2-didodecanoyl-sn-glycerol 3-phosphate -> 2-dodecanoyl-sn-glycerol 3-phosphate + Dodecanoate (n-C12:0)  (periplasm)
   Genes: Y75_p3357

160. Phospholipase A2 (phosphatidate, n-C12:0) (periplasm), EC 3.1.1.4
   H2O + 1,2-didodecanoyl-sn-glycerol 3-phosphate -> 1-dodecanoyl-sn-glycerol 3-phosphate + Dodecanoate (n-C12:0) + H+  (periplasm)
   Genes: Y75_p3357

161. Lysophospholipase L1 (2-acylglycerophosphotidate, n-C12:0) (periplasm), EC 3.1.1.5
   1-dodecanoyl-sn-glycerol 3-phosphate + H2O -> Dodecanoate (n-C12:0) + Glycerol 3-phosphate + H+  (periplasm)
   Genes: Y75_p0481

162. Phospholipase A1 (phosphatidylglycerol, n-C12:0) (periplasm)
   H2O + Phosphatidylglycerol (didodecanoyl, n-C12:0) -> 2-Acyl-sn-glycero-3-phosphoglycerol (n-C12:0) + Dodecanoate (n-C12:0) + H+  (periplasm)
   Genes: Y75_p3357

163. Phospholipase A2 (phosphatidylglycerol, n-C12:0) (periplasm)
   H2O + Phosphatidylglycerol (didodecanoyl, n-C12:0) -> 1-Acyl-sn-glycero-3-phosphoglycerol (n-C12:0) + Dodecanoate (n-C12:0) + H+  (periplasm)
   Genes: Y75_p3357

164. Lysophospholipase L1 (2-acylglycerophosphoglycerol, n-C12:0) (periplasm)
   1-Acyl-sn-glycero-3-phosphoglycerol (n-C12:0) + H2O -> Dodecanoate (n-C12:0) + Glycerophosphoglycerol + H+  (periplasm)
   Genes: Y75_p0481

165. Glycerophosphodiester phosphodiesterase (Glycerophosphoglycerol), EC 3.1.4.46
   Glycerophosphoglycerol + H2O -> Glycerol 3-phosphate + Glycerol + H+  (periplasm)
   Genes: Y75_p2201

166. cardiolipin synthase (periplasmic, n-C14:0)
   2 Phosphatidylglycerol (ditetradecanoyl, n-C14:0) <-> cardiolipin (tetratetradecanoyl, n-C14:0) + Glycerol  (periplasm)
   Genes: Y75_p1223 or Y75_p0762

167. cardiolipin hydrolase (periplasm, n-C14:0)
   cardiolipin (tetratetradecanoyl, n-C14:0) + H2O -> H+ + 1,2-ditetradecanoyl-sn-glycerol 3-phosphate + Phosphatidylglycerol (ditetradecanoyl, n-C14:0)  (periplasm)

168. Phosphatidate phosphatase (periplasmic, n-C14:0)
   H2O + 1,2-ditetradecanoyl-sn-glycerol 3-phosphate -> 1,2-Diacyl-sn-glycerol (ditetradecanoyl, n-C14:0) + Phosphate  (periplasm)
   Genes: Y75_p1253

169. Phospholipase A1 (phosphatidate, n-C14:0) (periplasm), EC 3.1.1.32
   H2O + 1,2-ditetradecanoyl-sn-glycerol 3-phosphate -> 2-tetradecanoyl-sn-glycerol 3-phosphate + tetradecanoate (n-C14:0)  (periplasm)
   Genes: Y75_p3357

170. Phospholipase A2 (phosphatidate, n-C14:0) (periplasm), EC 3.1.1.4
   H2O + 1,2-ditetradecanoyl-sn-glycerol 3-phosphate -> 1-tetradecanoyl-sn-glycerol 3-phosphate + H+ + tetradecanoate (n-C14:0)  (periplasm)
   Genes: Y75_p3357

171. Lysophospholipase L1 (2-acylglycerophosphotidate, n-C14:0) (periplasm), EC 3.1.1.5
   1-tetradecanoyl-sn-glycerol 3-phosphate + H2O -> Glycerol 3-phosphate + H+ + tetradecanoate (n-C14:0)  (periplasm)
   Genes: Y75_p0481

172. Phospholipase A1 (phosphatidylglycerol, n-C14:0) (periplasm)
   H2O + Phosphatidylglycerol (ditetradecanoyl, n-C14:0) -> 2-Acyl-sn-glycero-3-phosphoglycerol (n-C14:0) + H+ + tetradecanoate (n-C14:0)  (periplasm)
   Genes: Y75_p3357

173. Phospholipase A2 (phosphatidylglycerol, n-C14:0) (periplasm)
   H2O + Phosphatidylglycerol (ditetradecanoyl, n-C14:0) -> 1-Acyl-sn-glycero-3-phosphoglycerol (n-C14:0) + H+ + tetradecanoate (n-C14:0)  (periplasm)
   Genes: Y75_p3357

174. Lysophospholipase L1 (2-acylglycerophosphoglycerol, n-C14:0) (periplasm)
   1-Acyl-sn-glycero-3-phosphoglycerol (n-C14:0) + H2O -> Glycerophosphoglycerol + H+ + tetradecanoate (n-C14:0)  (periplasm)
   Genes: Y75_p0481

175. cardiolipin synthase (periplasmic, n-C14:1)
   2 Phosphatidylglycerol (ditetradec-7-enoyl, n-C14:1) <-> cardiolipin (tetratetradec-7-enoyl, n-C14:1) + Glycerol  (periplasm)
   Genes: Y75_p0762 or Y75_p1223

176. cardiolipin hydrolase (periplasm, n-C14:1)
   cardiolipin (tetratetradec-7-enoyl, n-C14:1) + H2O -> H+ + 1,2-ditetradec-7-enoyl-sn-glycerol 3-phosphate + Phosphatidylglycerol (ditetradec-7-enoyl, n-C14:1)  (periplasm)

177. Phosphatidate phosphatase (periplasmic, n-C14:1)
   H2O + 1,2-ditetradec-7-enoyl-sn-glycerol 3-phosphate -> 1,2-Diacyl-sn-glycerol (ditetradec-7-enoyl, n-C14:1) + Phosphate  (periplasm)
   Genes: Y75_p1253

178. Phospholipase A1 (phosphatidate, n-C14:1) (periplasm), EC 3.1.1.32
   H2O + 1,2-ditetradec-7-enoyl-sn-glycerol 3-phosphate -> 2-tetradec-7-enoyl-sn-glycerol 3-phosphate + tetradecenoate (n-C14:1)  (periplasm)
   Genes: Y75_p3357

179. Phospholipase A2 (phosphatidate, n-C14:1) (periplasm), EC 3.1.1.4
   H2O + 1,2-ditetradec-7-enoyl-sn-glycerol 3-phosphate -> 1-tetradec-7-enoyl-sn-glycerol 3-phosphate + H+ + tetradecenoate (n-C14:1)  (periplasm)
   Genes: Y75_p3357

180. Lysophospholipase L1 (2-acylglycerophosphotidate, n-C14:1) (periplasm), EC 3.1.1.5
   1-tetradec-7-enoyl-sn-glycerol 3-phosphate + H2O -> Glycerol 3-phosphate + H+ + tetradecenoate (n-C14:1)  (periplasm)
   Genes: Y75_p0481

181. Phospholipase A1 (phosphatidylglycerol, n-C14:1) (periplasm)
   H2O + Phosphatidylglycerol (ditetradec-7-enoyl, n-C14:1) -> 2-Acyl-sn-glycero-3-phosphoglycerol (n-C14:1) + H+ + tetradecenoate (n-C14:1)  (periplasm)
   Genes: Y75_p3357

182. Phospholipase A2 (phosphatidylglycerol, n-C14:1) (periplasm)
   H2O + Phosphatidylglycerol (ditetradec-7-enoyl, n-C14:1) -> 1-Acyl-sn-glycero-3-phosphoglycerol (n-C14:1) + H+ + tetradecenoate (n-C14:1)  (periplasm)
   Genes: Y75_p3357

183. Lysophospholipase L1 (2-acylglycerophosphoglycerol, n-C14:1) (periplasm)
   1-Acyl-sn-glycero-3-phosphoglycerol (n-C14:1) + H2O -> Glycerophosphoglycerol + H+ + tetradecenoate (n-C14:1)  (periplasm)
   Genes: Y75_p0481

184. cardiolipin synthase (periplasmic, n-C16:0)
   2 Phosphatidylglycerol (dihexadecanoyl, n-C16:0) <-> cardiolipin (tetrahexadecanoyl, n-C16:0) + Glycerol  (periplasm)
   Genes: Y75_p0762 or Y75_p1223

185. cardiolipin hydrolase (periplasm, n-C16:0)
   cardiolipin (tetrahexadecanoyl, n-C16:0) + H2O -> H+ + 1,2-dihexadecanoyl-sn-glycerol 3-phosphate + Phosphatidylglycerol (dihexadecanoyl, n-C16:0)  (periplasm)

186. Phosphatidate phosphatase (periplasmic, n-C16:0), EC 3.1.3.4
   H2O + 1,2-dihexadecanoyl-sn-glycerol 3-phosphate -> 1,2-Diacyl-sn-glycerol (dihexadecanoyl, n-C16:0) + Phosphate  (periplasm)
   Genes: Y75_p1253

187. Phospholipase A1 (phosphatidate, n-C16:0) (periplasm), EC 3.1.1.32
   H2O + 1,2-dihexadecanoyl-sn-glycerol 3-phosphate -> 2-hexadecanoyl-sn-glycerol 3-phosphate + Hexadecanoate (n-C16:0)  (periplasm)
   Genes: Y75_p3357

188. Phospholipase A2 (phosphatidate, n-C16:0) (periplasm), EC 3.1.1.4
   H2O + 1,2-dihexadecanoyl-sn-glycerol 3-phosphate -> 1-hexadecanoyl-sn-glycerol 3-phosphate + H+ + Hexadecanoate (n-C16:0)  (periplasm)
   Genes: Y75_p3357

189. Lysophospholipase L1 (2-acylglycerophosphotidate, n-C16:0) (periplasm), EC 3.1.1.5
   1-hexadecanoyl-sn-glycerol 3-phosphate + H2O -> Glycerol 3-phosphate + H+ + Hexadecanoate (n-C16:0)  (periplasm)
   Genes: Y75_p0481

190. apolipoprotein N-acyltransferase (phosphatidylglycerol, periplasm)
   applipoprotein + Phosphatidylglycerol (dihexadecanoyl, n-C16:0) -> 2-Acyl-sn-glycero-3-phosphoglycerol (n-C16:0) + lipoprotein  (periplasm)
   Genes: Y75_p0647 and Y75_p1652

191. Phospholipase A1 (phosphatidylglycerol, n-C16:0) (periplasm)
   H2O + Phosphatidylglycerol (dihexadecanoyl, n-C16:0) -> 2-Acyl-sn-glycero-3-phosphoglycerol (n-C16:0) + H+ + Hexadecanoate (n-C16:0)  (periplasm)
   Genes: Y75_p3357

192. Phospholipase A2 (phosphatidylglycerol, n-C16:0) (periplasm)
   H2O + Phosphatidylglycerol (dihexadecanoyl, n-C16:0) -> 1-Acyl-sn-glycero-3-phosphoglycerol (n-C16:0) + H+ + Hexadecanoate (n-C16:0)  (periplasm)
   Genes: Y75_p3357

193. Lysophospholipase L1 (2-acylglycerophosphoglycerol, n-C16:0) (periplasm)
   1-Acyl-sn-glycero-3-phosphoglycerol (n-C16:0) + H2O -> Glycerophosphoglycerol + H+ + Hexadecanoate (n-C16:0)  (periplasm)
   Genes: Y75_p0481

194. cardiolipin synthase (periplasmic, n-C16:1)
   2 Phosphatidylglycerol (dihexadec-9-enoyl, n-C16:1) <-> cardiolipin (tetrahexadec-9-enoyl, n-C16:1) + Glycerol  (periplasm)
   Genes: Y75_p1223 or Y75_p0762

195. cardiolipin hydrolase (periplasm, n-C16:1)
   cardiolipin (tetrahexadec-9-enoyl, n-C16:1) + H2O -> H+ + 1,2-dihexadec-9-enoyl-sn-glycerol 3-phosphate + Phosphatidylglycerol (dihexadec-9-enoyl, n-C16:1)  (periplasm)

196. Phosphatidate phosphatase (periplasmic, n-C16:1)
   H2O + 1,2-dihexadec-9-enoyl-sn-glycerol 3-phosphate -> 1,2-Diacyl-sn-glycerol (dihexadec-9-enoyl, n-C16:1) + Phosphate  (periplasm)
   Genes: Y75_p1253

197. Phospholipase A1 (phosphatidate, n-C16:1) (periplasm)
   H2O + 1,2-dihexadec-9-enoyl-sn-glycerol 3-phosphate -> 2-hexadec-9-enoyl-sn-glycerol 3-phosphate + Hexadecenoate (n-C16:1)  (periplasm)
   Genes: Y75_p3357

198. Phospholipase A2 (phosphatidate, n-C16:1) (periplasm)
   H2O + 1,2-dihexadec-9-enoyl-sn-glycerol 3-phosphate -> 1-hexadec-9-enoyl-sn-glycerol 3-phosphate + H+ + Hexadecenoate (n-C16:1)  (periplasm)
   Genes: Y75_p3357

199. Lysophospholipase L1 (2-acylglycerophosphotidate, n-C16:1) (periplasm)
   1-hexadec-9-enoyl-sn-glycerol 3-phosphate + H2O -> Glycerol 3-phosphate + H+ + Hexadecenoate (n-C16:1)  (periplasm)
   Genes: Y75_p0481

200. Phospholipase A1 (phosphatidylglycerol, n-C16:1) (periplasm)
   H2O + Phosphatidylglycerol (dihexadec-9-enoyl, n-C16:1) -> 2-Acyl-sn-glycero-3-phosphoglycerol (n-C16:1) + H+ + Hexadecenoate (n-C16:1)  (periplasm)
   Genes: Y75_p3357

201. Phospholipase A2 (phosphatidylglycerol, n-C16:1) (periplasm)
   H2O + Phosphatidylglycerol (dihexadec-9-enoyl, n-C16:1) -> 1-Acyl-sn-glycero-3-phosphoglycerol (n-C16:1) + H+ + Hexadecenoate (n-C16:1)  (periplasm)
   Genes: Y75_p3357

202. Lysophospholipase L1 (2-acylglycerophosphoglycerol, n-C16:1) (periplasm)
   1-Acyl-sn-glycero-3-phosphoglycerol (n-C16:1) + H2O -> Glycerophosphoglycerol + H+ + Hexadecenoate (n-C16:1)  (periplasm)
   Genes: Y75_p0481

203. cardiolipin synthase (periplasmic, n-C18:0)
   2 Phosphatidylglycerol (dioctadecanoyl, n-C18:0) <-> cardiolipin (tetraoctadecanoyl, n-C18:0) + Glycerol  (periplasm)
   Genes: Y75_p0762 or Y75_p1223

204. cardiolipin hydrolase (periplasm, n-C18:0)
   cardiolipin (tetraoctadecanoyl, n-C18:0) + H2O -> H+ + 1,2-dioctadecanoyl-sn-glycerol 3-phosphate + Phosphatidylglycerol (dioctadecanoyl, n-C18:0)  (periplasm)

205. Phosphatidate phosphatase (periplasmic, n-C18:0)
   H2O + 1,2-dioctadecanoyl-sn-glycerol 3-phosphate -> 1,2-Diacyl-sn-glycerol (dioctadecanoyl, n-C18:0) + Phosphate  (periplasm)
   Genes: Y75_p1253

206. Phospholipase A1 (phosphatidate, n-C18:0) (periplasm), EC 3.1.1.32
   H2O + 1,2-dioctadecanoyl-sn-glycerol 3-phosphate -> 2-octadecanoyl-sn-glycerol 3-phosphate + octadecanoate (n-C18:0)  (periplasm)
   Genes: Y75_p3357

207. Phospholipase A2 (phosphatidate, n-C18:0) (periplasm), EC 3.1.1.4
   H2O + 1,2-dioctadecanoyl-sn-glycerol 3-phosphate -> 1-octadecanoyl-sn-glycerol 3-phosphate + H+ + octadecanoate (n-C18:0)  (periplasm)
   Genes: Y75_p3357

208. Lysophospholipase L1 (2-acylglycerophosphotidate, n-C18:0) (periplasm), EC 3.1.1.5
   1-octadecanoyl-sn-glycerol 3-phosphate + H2O -> Glycerol 3-phosphate + H+ + octadecanoate (n-C18:0)  (periplasm)
   Genes: Y75_p0481

209. Phospholipase A1 (phosphatidylglycerol, n-C18:0) (periplasm)
   H2O + Phosphatidylglycerol (dioctadecanoyl, n-C18:0) -> 2-Acyl-sn-glycero-3-phosphoglycerol (n-C18:0) + H+ + octadecanoate (n-C18:0)  (periplasm)
   Genes: Y75_p3357

210. Phospholipase A2 (phosphatidylglycerol, n-C18:0) (periplasm)
   H2O + Phosphatidylglycerol (dioctadecanoyl, n-C18:0) -> 1-Acyl-sn-glycero-3-phosphoglycerol (n-C18:0) + H+ + octadecanoate (n-C18:0)  (periplasm)
   Genes: Y75_p3357

211. Lysophospholipase L1 (2-acylglycerophosphoglycerol, n-C18:0) (periplasm)
   1-Acyl-sn-glycero-3-phosphoglycerol (n-C18:0) + H2O -> Glycerophosphoglycerol + H+ + octadecanoate (n-C18:0)  (periplasm)
   Genes: Y75_p0481

212. cardiolipin synthase (periplasmic, n-C18:1)
   2 Phosphatidylglycerol (dioctadec-11-enoyl, n-C18:1) <-> cardiolipin (tetraoctadec-11-enoyl, n-C18:1) + Glycerol  (periplasm)
   Genes: Y75_p0762 or Y75_p1223

213. cardiolipin hydrolase (periplasm, n-C18:1)
   cardiolipin (tetraoctadec-11-enoyl, n-C18:1) + H2O -> H+ + 1,2-dioctadec-11-enoyl-sn-glycerol 3-phosphate + Phosphatidylglycerol (dioctadec-11-enoyl, n-C18:1)  (periplasm)

214. Phosphatidate phosphatase (periplasmic, n-C18:1)
   H2O + 1,2-dioctadec-11-enoyl-sn-glycerol 3-phosphate -> 1,2-Diacyl-sn-glycerol (dioctadec-11-enoyl, n-C18:1) + Phosphate  (periplasm)
   Genes: Y75_p1253

215. Phospholipase A1 (phosphatidate, n-C18:1) (periplasm)
   H2O + 1,2-dioctadec-11-enoyl-sn-glycerol 3-phosphate -> 2-octadec-11-enoyl-sn-glycerol 3-phosphate + octadecenoate (n-C18:1)  (periplasm)
   Genes: Y75_p3357

216. Phospholipase A2 (phosphatidate, n-C18:1) (periplasm)
   H2O + 1,2-dioctadec-11-enoyl-sn-glycerol 3-phosphate -> 1-octadec-11-enoyl-sn-glycerol 3-phosphate + H+ + octadecenoate (n-C18:1)  (periplasm)
   Genes: Y75_p3357

217. Lysophospholipase L1 (2-acylglycerophosphotidate, n-C18:1) (periplasm)
   1-octadec-11-enoyl-sn-glycerol 3-phosphate + H2O -> Glycerol 3-phosphate + H+ + octadecenoate (n-C18:1)  (periplasm)
   Genes: Y75_p0481

218. Phospholipase A1 (phosphatidylglycerol, n-C18:1) (periplasm)
   H2O + Phosphatidylglycerol (dioctadec-11-enoyl, n-C18:1) -> 2-Acyl-sn-glycero-3-phosphoglycerol (n-C18:1) + H+ + octadecenoate (n-C18:1)  (periplasm)
   Genes: Y75_p3357

219. Phospholipase A2 (phosphatidylglycerol, n-C18:1) (periplasm)
   H2O + Phosphatidylglycerol (dioctadec-11-enoyl, n-C18:1) -> 1-Acyl-sn-glycero-3-phosphoglycerol (n-C18:1) + H+ + octadecenoate (n-C18:1)  (periplasm)
   Genes: Y75_p3357

220. Lysophospholipase L1 (2-acylglycerophosphoglycerol, n-C18:1) (periplasm)
   1-Acyl-sn-glycero-3-phosphoglycerol (n-C18:1) + H2O -> Glycerophosphoglycerol + H+ + octadecenoate (n-C18:1)  (periplasm)
   Genes: Y75_p0481

221. phosphatidylglycerol phosphate phosphatase (periplasm, n-C14:0)
   H2O + Phosphatidylglycerophosphate (ditetradecanoyl, n-C14:0) -> Phosphatidylglycerol (ditetradecanoyl, n-C14:0) + Phosphate  (periplasm)
   Genes: Y75_p0406 or Y75_p1253

222. phosphatidylglycerol phosphate phosphatase (periplasm, n-C14:1)
   H2O + Phosphatidylglycerophosphate (ditetradec-7-enoyl, n-C14:1) -> Phosphatidylglycerol (ditetradec-7-enoyl, n-C14:1) + Phosphate  (periplasm)
   Genes: Y75_p0406 or Y75_p1253

223. phosphatidylglycerol phosphate phosphatase (periplasm, n-C16:0), EC 3.1.3.27
   H2O + Phosphatidylglycerophosphate (dihexadecanoyl, n-C16:0) -> Phosphatidylglycerol (dihexadecanoyl, n-C16:0) + Phosphate  (periplasm)
   Genes: Y75_p0406 or Y75_p1253

224. phosphatidylglycerol phosphate phosphatase (periplasm, n-C16:1), EC 3.1.3.27
   H2O + Phosphatidylglycerophosphate (dihexadec-9-enoyl, n-C16:1) -> Phosphatidylglycerol (dihexadec-9-enoyl, n-C16:1) + Phosphate  (periplasm)
   Genes: Y75_p0406 or Y75_p1253

225. phosphatidylglycerol phosphate phosphatase (periplasm, n-C18:0), EC 3.1.3.27
   H2O + Phosphatidylglycerophosphate (dioctadecanoyl, n-C18:0) -> Phosphatidylglycerol (dioctadecanoyl, n-C18:0) + Phosphate  (periplasm)
   Genes: Y75_p0406 or Y75_p1253

226. phosphatidylglycerol phosphate phosphatase (periplasm, n-C18:1), EC 3.1.3.27
   H2O + Phosphatidylglycerophosphate (dioctadec-11-enoyl, n-C18:1) -> Phosphatidylglycerol (dioctadec-11-enoyl, n-C18:1) + Phosphate  (periplasm)
   Genes: Y75_p0406 or Y75_p1253

227. Phospholipase A1 (phosphatidylethanolamine, n-C12:0) (periplasm)
   H2O + phosphatidylethanolamine (didodecanoyl, n-C12:0) -> 2-Acyl-sn-glycero-3-phosphoethanolamine (n-C12:0) + Dodecanoate (n-C12:0) + H+  (periplasm)
   Genes: Y75_p3357

228. Phospholipase A1 (phosphatidylethanolamine, n-C14:0) (periplasm)
   H2O + phosphatidylethanolamine (ditetradecanoyl, n-C14:0) -> 2-Acyl-sn-glycero-3-phosphoethanolamine (n-C14:0) + H+ + tetradecanoate (n-C14:0)  (periplasm)
   Genes: Y75_p3357

229. Phospholipase A1 (phosphatidylethanolamine, n-C14:1) (periplasm)
   H2O + phosphatidylethanolamine (ditetradec-7-enoyl, n-C14:1) -> 2-Acyl-sn-glycero-3-phosphoethanolamine (n-C14:1) + H+ + tetradecenoate (n-C14:1)  (periplasm)
   Genes: Y75_p3357

230. Phospholipase A1 (phosphatidylethanolamine, n-C16:0) (periplasm), EC 3.1.1.32
   H2O + phosphatidylethanolamine (dihexadecanoyl, n-C16:0) -> 2-Acyl-sn-glycero-3-phosphoethanolamine (n-C16:0) + H+ + Hexadecanoate (n-C16:0)  (periplasm)
   Genes: Y75_p3357

231. Phospholipase A1 (phosphatidylethanolamine, n-C16:1) (periplasm)
   H2O + phosphatidylethanolamine (dihexadec-9enoyl, n-C16:1) -> 2-Acyl-sn-glycero-3-phosphoethanolamine (n-C16:1) + H+ + Hexadecenoate (n-C16:1)  (periplasm)
   Genes: Y75_p3357

232. Phospholipase A1 (phosphatidylethanolamine, n-C18:0) (periplasm), EC 3.1.1.32
   H2O + phosphatidylethanolamine (dioctadecanoyl, n-C18:0) -> 2-Acyl-sn-glycero-3-phosphoethanolamine (n-C18:0) + H+ + octadecanoate (n-C18:0)  (periplasm)
   Genes: Y75_p3357

233. Phospholipase A1 (phosphatidylethanolamine, n-C18:1) (periplasm)
   H2O + phosphatidylethanolamine (dioctadec-11-enoyl, n-C18:1) -> 2-Acyl-sn-glycero-3-phosphoethanolamine (n-C18:1) + H+ + octadecenoate (n-C18:1)  (periplasm)
   Genes: Y75_p3357

234. Phospholipase A2 (phosphatidylethanolamine, n-C12:0) (periplasm)
   H2O + phosphatidylethanolamine (didodecanoyl, n-C12:0) -> 1-Acyl-sn-glycero-3-phosphoethanolamine (n-C12:0) + Dodecanoate (n-C12:0) + H+  (periplasm)
   Genes: Y75_p3357

235. Lysophospholipase L1 (2-acylglycerophosphoethanolamine, n-C12:0) (periplasm)
   1-Acyl-sn-glycero-3-phosphoethanolamine (n-C12:0) + H2O -> Dodecanoate (n-C12:0) + sn-Glycero-3-phosphoethanolamine + H+  (periplasm)
   Genes: Y75_p0481

236. Glycerophosphodiester phosphodiesterase (Glycerophosphoethanolamine), EC 3.1.4.2, 3.1.4.46
   sn-Glycero-3-phosphoethanolamine + H2O -> Ethanolamine + Glycerol 3-phosphate + H+  (periplasm)
   Genes: Y75_p2201

237. Phospholipase A2 (phosphatidylethanolamine, n-C14:0) (periplasm)
   H2O + phosphatidylethanolamine (ditetradecanoyl, n-C14:0) -> 1-Acyl-sn-glycero-3-phosphoethanolamine (n-C14:0) + H+ + tetradecanoate (n-C14:0)  (periplasm)
   Genes: Y75_p3357

238. Lysophospholipase L1 (2-acylglycerophosphoethanolamine, n-C14:0) (periplasm)
   1-Acyl-sn-glycero-3-phosphoethanolamine (n-C14:0) + H2O -> sn-Glycero-3-phosphoethanolamine + H+ + tetradecanoate (n-C14:0)  (periplasm)
   Genes: Y75_p0481

239. Phospholipase A2 (phosphatidylethanolamine, n-C14:1) (periplasm)
   H2O + phosphatidylethanolamine (ditetradec-7-enoyl, n-C14:1) -> 1-Acyl-sn-glycero-3-phosphoethanolamine (n-C14:1) + H+ + tetradecenoate (n-C14:1)  (periplasm)
   Genes: Y75_p3357

240. Lysophospholipase L1 (2-acylglycerophosphoethanolamine, n-C14:1) (periplasm)
   1-Acyl-sn-glycero-3-phosphoethanolamine (n-C14:1) + H2O -> sn-Glycero-3-phosphoethanolamine + H+ + tetradecenoate (n-C14:1)  (periplasm)
   Genes: Y75_p0481

241. Phospholipase A2 (phosphatidylethanolamine, n-C16:0) (periplasm)
   H2O + phosphatidylethanolamine (dihexadecanoyl, n-C16:0) -> 1-Acyl-sn-glycero-3-phosphoethanolamine (n-C16:0) + H+ + Hexadecanoate (n-C16:0)  (periplasm)
   Genes: Y75_p3357

242. Lysophospholipase L1 (2-acylglycerophosphoethanolamine, n-C16:0) (periplasm)
   1-Acyl-sn-glycero-3-phosphoethanolamine (n-C16:0) + H2O -> sn-Glycero-3-phosphoethanolamine + H+ + Hexadecanoate (n-C16:0)  (periplasm)
   Genes: Y75_p0481

243. Phospholipase A2 (phosphatidylethanolamine, n-C16:1) (periplasm)
   H2O + phosphatidylethanolamine (dihexadec-9enoyl, n-C16:1) -> 1-Acyl-sn-glycero-3-phosphoethanolamine (n-C16:1) + H+ + Hexadecenoate (n-C16:1)  (periplasm)
   Genes: Y75_p3357

244. Lysophospholipase L1 (2-acylglycerophosphoethanolamine, n-C16:1) (periplasm)
   1-Acyl-sn-glycero-3-phosphoethanolamine (n-C16:1) + H2O -> sn-Glycero-3-phosphoethanolamine + H+ + Hexadecenoate (n-C16:1)  (periplasm)
   Genes: Y75_p0481

245. Phospholipase A2 (phosphatidylethanolamine, n-C18:0) (periplasm)
   H2O + phosphatidylethanolamine (dioctadecanoyl, n-C18:0) -> 1-Acyl-sn-glycero-3-phosphoethanolamine (n-C18:0) + H+ + octadecanoate (n-C18:0)  (periplasm)
   Genes: Y75_p3357

246. Lysophospholipase L1 (2-acylglycerophosphoethanolamine, n-C18:0) (periplasm)
   1-Acyl-sn-glycero-3-phosphoethanolamine (n-C18:0) + H2O -> sn-Glycero-3-phosphoethanolamine + H+ + octadecanoate (n-C18:0)  (periplasm)
   Genes: Y75_p0481

247. Phospholipase A2 (phosphatidylethanolamine, n-C18:1) (periplasm)
   H2O + phosphatidylethanolamine (dioctadec-11-enoyl, n-C18:1) -> 1-Acyl-sn-glycero-3-phosphoethanolamine (n-C18:1) + H+ + octadecenoate (n-C18:1)  (periplasm)
   Genes: Y75_p3357

248. Lysophospholipase L1 (2-acylglycerophosphoethanolamine, n-C18:1) (periplasm)
   1-Acyl-sn-glycero-3-phosphoethanolamine (n-C18:1) + H2O -> sn-Glycero-3-phosphoethanolamine + H+ + octadecenoate (n-C18:1)  (periplasm)
   Genes: Y75_p0481

Subsystem: Glycerophospholipid metabolism